Lactobacillus murinus DSM 20452 = NBRC 14221 (Tjmoutinho/Lactobacillus): Sphingolipid metabolism
Organism: Ligilactobacillus murinus DSM 20452 = NBRC 14221
4 reactions and 4 genes.
The model file names no subsystems; reactions are grouped by the subsystem or pathway that their identifiers have in BiGG, VMH, KEGG or MetaCyc, so a group may be only a fragment of its pathway.

- H2O + LacCer ⇌ Galactose + Glucocerebroside in the cytosol. beta-D-Galactosyl-1,4-beta-D-glucosylceramide galactohydrolase (EC 3.2.1.23), encoded by 1423772_._3_._peg_._1142.
- H2O + Digalactosylceramide ⇌ Galactose + Cerebroside in the cytosol. Digalactosylceramide galactohydrolase (EC 3.2.1.22), encoded by 1423772_._3_._peg_._1214.
- Neu5Ac + Cerebroside ⇌ H2O + GM4 in the cytosol. Acylneuraminyl hydrolase (EC 3.2.1.18), encoded by 1423772_._3_._peg_._745 or 1423772_._3_._peg_._96.
- H2O + LacCer ⇌ beta D-Galactose + Glucocerebroside in the cytosol. beta-D-Galactosyl-1,4-beta-D-glucosylceramide galactohydrolase (EC 3.2.1.23), encoded by 1423772_._3_._peg_._1142.

Genes: 1423772_._3_._peg_._1142, 1423772_._3_._peg_._745, 1423772_._3_._peg_._96, 1423772_._3_._peg_._1214